One subsystem of Akkermansia (TobyL98/RP2_gutFBA), a genome-scale metabolic model of Akkermansia muciniphila ATCC BAA-835: 17 reactions and 6 genes.

1. Hydroxybenzoate octaprenyltransferase, EC 2.5.1.39
   4-hydroxybenzoate + all-trans-Octaprenyl diphosphate → Diphosphate + 3-Octaprenyl-4-hydroxybenzoate  (cytosol)

2. Octaprenyl-hydroxybenzoate decarboxylase, EC 4.1.1.98
   H+ + 3-Octaprenyl-4-hydroxybenzoate → CO2 + 2-Octaprenylphenol  (cytosol)

3. 2-Octaprenylphenol hydroxylase (anaerobic)
   3 H2O + 2 ATP + NAD+ + 2-Octaprenylphenol → 3 H+ + 2 phosphate + NADH + 2 ADP + 2-Octaprenyl-6-hydroxyphenol  (cytosol)

4. 2-octaprenyl-6-hydroxyphenol methylase, EC 2.1.1.222
   S-Adenosyl-L-methionine + 2-Octaprenyl-6-hydroxyphenol → H+ + S-Adenosyl-L-homocysteine + 2-Octaprenyl-6-methoxyphenol  (cytosol)

5. 2-octaprenyl-6-methoxyphenol hydroxylase (anaerobic)
   3 H2O + 2 ATP + NAD+ + 2-Octaprenyl-6-methoxyphenol → 3 H+ + 2 phosphate + NADH + 2 ADP + 2-Octaprenyl-6-methoxy-1,4-benzoquinol  (cytosol)

6. 2-Octaprenyl-6-methoxy-benzoquinol methylase, EC 2.1.1.201
   S-Adenosyl-L-methionine + 2-Octaprenyl-6-methoxy-1,4-benzoquinol → H+ + S-Adenosyl-L-homocysteine + 2-Octaprenyl-3-methyl-6-methoxy- 1,4-benzoquinol  (cytosol)

7. 2-Octaprenyl-3-methyl-6-methoxy-1,4-benzoquinol hydroxylase (anaerobic)
   3 H2O + 2 ATP + NAD+ + 2-Octaprenyl-3-methyl-6-methoxy- 1,4-benzoquinol → 3 H+ + 2 phosphate + NADH + 2 ADP + 2-Octaprenyl-3-methyl-5-hydroxy-6-methoxy-1,4-benzoquinol  (cytosol)

8. 3-Dimethylubiquinonol 3-methyltransferase, EC 2.1.1.64
   S-Adenosyl-L-methionine + 2-Octaprenyl-3-methyl-5-hydroxy-6-methoxy-1,4-benzoquinol → H+ + S-Adenosyl-L-homocysteine + Ubiquinol-8  (cytosol)

9. 2-heptaprenyl-1,4-naphthoquinone methyltransferase (EC 2.1.1.163)
   S-Adenosyl-L-methionine + Demethylphylloquinone ⇌ H+ + S-Adenosyl-L-homocysteine + phylloquinone  (cytosol)
   Genes: 349741.23.peg.58

10. isochorismate synthase, EC 5.4.4.2
   chorismate ⇌ Isochorismate  (cytosol)
   Genes: 349741.23.peg.2219

11. 2-succinyl-5-enolpyruvyl-6-hydroxy-3-cyclohexene-1-carboxylic-acid synthase
   H+ + 2-Oxoglutarate + Isochorismate → CO2 + 2-Succinyl-5-enolpyruvyl-6-hydroxy-3-cyclohexene-1-carboxylate  (cytosol)
   Genes: 349741.23.peg.2500

12. 2-succinyl-6-hydroxy-2,4-cyclohexadiene-1-carboxylate synthase, EC 4.2.99.20
   2-Succinyl-5-enolpyruvyl-6-hydroxy-3-cyclohexene-1-carboxylate → pyruvate + 2-Succinyl-6-hydroxy-2,4-cyclohexadiene-1-carboxylate  (cytosol)

13. O-succinylbenzoate-CoA synthase, EC 4.2.1.113
   2-Succinyl-6-hydroxy-2,4-cyclohexadiene-1-carboxylate → H2O + o-Succinylbenzoate  (cytosol)

14. o-succinylbenzoate-CoA ligase, EC 6.2.1.26
   CoA + ATP + o-Succinylbenzoate → AMP + Diphosphate + O-Succinylbenzoyl-CoA  (cytosol)
   Genes: 349741.23.peg.2572

15. naphthoate synthase, EC 4.1.3.36
   O-Succinylbenzoyl-CoA → CoA + 1,4-Dihydroxy-2-naphthoate  (cytosol)
   Genes: 349741.23.peg.406

16. 1,4-dihydroxy-2-naphthoate octaprenyltransferase (EC 2.5.1.74)
   1,4-Dihydroxy-2-naphthoate + Phytyl diphosphate ⇌ H+ + CO2 + Diphosphate + Demethylphylloquinone  (cytosol)
   Genes: 349741.23.peg.1765

17. 1,4-dihydroxy-2-naphthoate octaprenyltransferase, EC 2.5.1.74
   H+ + 1,4-Dihydroxy-2-naphthoate + all-trans-Octaprenyl diphosphate → CO2 + Diphosphate + 2-Demethylmenaquinol 8  (cytosol)
   Genes: 349741.23.peg.1765

Subsystem: Ubiquinone and other terpenoid-quinone biosynthesis